filtered-Reactions.tbl (DriesClose/Validation-PaRMMoSaHN): L-glutamine biosynthesis I
Organism: an organism or community that the file does not name
3 reactions and 1 gene.

- ATP + L-Glutamate + NH3 => Phosphate + H+ + ADP + L-Glutamine in the cytosol. L-Glutamate:ammonia ligase (ADP-forming) (EC 6.3.1.2), encoded by MAHDIM_12495.
- ATP + NH3 + Undecaprenyl-diphospho-N-acetylmuramoyl-(N-acetylglucosamine)-L-alanyl-D-glutamyl-L-lysyl-D-alanyl-D-alanine => Phosphate + H+ + ADP + Undecaprenyl-diphospho-N-acetylmuramoyl-(N-acetylglucosamine)-L-alanyl-D-glutaminyl-L-lysyl-D-alanyl-D-alanine in the cytosol. glutamine synthetase, putative (EC 6.3.1.2), encoded by MAHDIM_12495.
- ATP + NH3 + Undecaprenyl-diphospho-N-acetylmuramoyl--N-acetylglucosamine-L-ala-D-glu-meso-2-6-diaminopimeloyl-D-ala-D-ala => Phosphate + H+ + ADP + Undecaprenyl-diphospho-N-acetylmuramoyl-(N-acetylglucosamine)-L-alanyl-D-glutaminyl-meso-2,6-diaminopimeloyl-D-alanyl-D-alanine in the cytosol. glutamine synthetase, putative (EC 6.3.1.2), encoded by MAHDIM_12495.